C_acetobutylicum (DriesClose/Validation-PaRMMoSaHN): type I lipoteichoic acid biosynthesis (S. aureus)
Organism: an organism or community that the file does not name
15 reactions and 3 genes.

- UTP + Glucose-1-phosphate ⇌ PPi + UDP-glucose in the cytosol. UTP:alpha-D-glucose-1-phosphate uridylyltransferase (EC 2.7.7.64, 2.7.7.9), encoded by BCPNCO_11530 or BCPNCO_11930.
- ATP + 1,2-Diacyl-sn-glycerol ⇌ ADP + 1,2-diacyl-sn-glycerol 3-phosphate in the cytosol. ATP:1,2-diacylglycerol 3-phosphotransferase (EC 2.7.1.107), encoded by BCPNCO_03635.
- ATP + 1,2-Diacyl-sn-glycerol didodecanoyl → ADP + 1,2-didodecanoyl-sn-glycerol 3-phosphate in the cytosol. diacylglycerol kinase (n-C12:0) (EC 2.7.1.107), encoded by BCPNCO_03635.
- ATP + 1,2-Diacyl-sn-glycerol ditetradecanoyl → ADP + 1,2-ditetradecanoyl-sn-glycerol 3-phosphate in the cytosol. diacylglycerol kinase (n-C14:0) (EC 2.7.1.107), encoded by BCPNCO_03635.
- ATP + 1,2-Diacyl-sn-glycerol ditetradec-7-enoyl → ADP + 1,2-ditetradec-7-enoyl-sn-glycerol 3-phosphate in the cytosol. diacylglycerol kinase (n-C14:1) (EC 2.7.1.107), encoded by BCPNCO_03635.
- ATP + 1,2-Diacyl-sn-glycerol dihexadecanoyl → ADP + 1,2-dihexadecanoyl-sn-glycerol 3-phosphate in the cytosol. diacylglycerol kinase (n-C16:0) (EC 2.7.1.107), encoded by BCPNCO_03635.
- ATP + 1,2-Diacyl-sn-glycerol dihexadec-9-enoyl → ADP + 1,2-dihexadec-9-enoyl-sn-glycerol 3-phosphate in the cytosol. diacylglycerol kinase (n-C16:1) (EC 2.7.1.107), encoded by BCPNCO_03635.
- ATP + 1,2-Diacyl-sn-glycerol dioctadecanoyl → ADP + 1,2-dioctadecanoyl-sn-glycerol 3-phosphate in the cytosol. diacylglycerol kinase (n-C18:0) (EC 2.7.1.107), encoded by BCPNCO_03635.
- ATP + 1,2-Diacyl-sn-glycerol dioctadec-11-enoyl → ADP + 1,2-dioctadec-11-enoyl-sn-glycerol 3-phosphate in the cytosol. diacylglycerol kinase (n-C18:1) (EC 2.7.1.107), encoded by BCPNCO_03635.
- ATP + 1,2-Diisoheptadecanoyl-sn-glycerol → ADP + 1,2-diisoheptadecanoyl-sn-glycerol 3-phosphate in the cytosol. isoheptadecanoyl-Diacylglycerol kinase (EC 2.7.1.107), encoded by BCPNCO_03635.
- ATP + 1,2-Dianteisoheptadecanoyl-sn-glycerol → ADP + 1,2-dianteisoheptadecanoyl-sn-glycerol 3-phosphate in the cytosol. anteisoheptadecanoyl-Diacylglycerol kinase (EC 2.7.1.107), encoded by BCPNCO_03635.
- ATP + 1,2-Diisotetradecanoyl-sn-glycerol → ADP + 1,2-diisotetradecanoyl-sn-glycerol 3-phosphate in the cytosol. isotetradecanoyl-Diacylglycerol kinase (EC 2.7.1.107), encoded by BCPNCO_03635.
- ATP + 1,2-Diisopentadecanoyl-sn-glycerol → ADP + 1,2-diisopentadecanoyl-sn-glycerol 3-phosphate in the cytosol. isopentadecanoyl-Diacylglycerol kinase (EC 2.7.1.107), encoded by BCPNCO_03635.
- ATP + 1,2-Dianteisopentadecanoyl-sn-glycerol → ADP + 1,2-dianteisopentadecanoyl-sn-glycerol 3-phosphate in the cytosol. anteisopentadecanoyl-Diacylglycerol kinase (EC 2.7.1.107), encoded by BCPNCO_03635.
- ATP + 1,2-Diisohexadecanoyl-sn-glycerol → ADP + 1,2-diisohexadecanoyl-sn-glycerol 3-phosphate in the cytosol. isohexadecanoyl-Diacylglycerol kinase (EC 2.7.1.107), encoded by BCPNCO_03635.